One subsystem of SRR9274942.asm1 (Gibbons-Lab/2021_microbiome_course_data), a genome-scale metabolic model of an organism or community that the file does not name: 98 reactions and 67 genes.
The model file names no subsystems; reactions are grouped by the subsystem or pathway that their identifiers have in BiGG, VMH, KEGG or MetaCyc, so a group may be only a fragment of its pathway.

1. 4-amino-4-deoxychorismate synthase, EC 2.6.1.85
   Chorismate + L-Glutamine => 4-amino-4-deoxychorismate + L-Glutamate  (cytosol)
   Genes: k141_31_46 or k141_37_91 or (k141_31_46 and k141_37_91)

2. 4-aminobenzoate synthase, EC 4.1.3.38
   4-amino-4-deoxychorismate => 4-Aminobenzoate + H+ + Pyruvate  (cytosol)
   Genes: k141_31_46 or k141_31_84 or k141_37_180

3. Dihydropteroate synthase, EC 2.5.1.15
   4-Aminobenzoate + 6-hydroxymethyl-dihydropterin pyrophosphate => Dihydropteroate + Diphosphate  (cytosol)
   Genes: k141_37_551

4. Dihydrofolate synthase, EC 6.3.2.12, 6.3.2.17
   ATP + Dihydropteroate + L-Glutamate => ADP + 7,8-Dihydrofolate + H+ + Phosphate  (cytosol)
   Genes: k141_27_252

5. Dihydrofolate reductase, EC 1.5.1.3
   7,8-Dihydrofolate + H+ + NADPH <=> NADP+ + 5,6,7,8-Tetrahydrofolate  (cytosol)
   Genes: k141_37_551 or k141_37_563 or k141_37_564

6. 1-deoxy-D-xylulose 5-phosphate synthase, EC 2.2.1.7
   Glyceraldehyde 3-phosphate + H+ + Pyruvate => CO2 + 1-deoxy-D-xylulose 5-phosphate  (cytosol)
   Genes: k141_37_446

7. 1-deoxy-D-xylulose reductoisomerase, EC 1.1.1.267
   1-deoxy-D-xylulose 5-phosphate + H+ + NADPH => 2-C-methyl-D-erythritol 4-phosphate + NADP+  (cytosol)
   Genes: k141_27_361

8. 2-C-methyl-D-erythritol 4-phosphate cytidylyltransferase, EC 2.7.7.60
   2-C-methyl-D-erythritol 4-phosphate + CTP + H+ => 4-(cytidine 5'-diphospho)-2-C-methyl-D-erythritol + Diphosphate  (cytosol)
   Genes: k141_19_30

9. 4-(cytidine 5'-diphospho)-2-C-methyl-D-erythritol kinase, EC 2.7.1.148
   4-(cytidine 5'-diphospho)-2-C-methyl-D-erythritol + ATP => 2-phospho-4-(cytidine 5'-diphospho)-2-C-methyl-D-erythritol + ADP + H+  (cytosol)
   Genes: k141_31_6

10. 2-C-methyl-D-erythritol 2,4-cyclodiphosphate synthase, EC 4.6.1.12
   2-phospho-4-(cytidine 5'-diphospho)-2-C-methyl-D-erythritol => 2-C-methyl-D-erythritol 2,4-cyclodiphosphate + CMP  (cytosol)
   Genes: k141_37_269

11. 2C-methyl-D-erythritol 2,4 cyclodiphosphate dehydratase
   2-C-methyl-D-erythritol 2,4-cyclodiphosphate + NADH => 1-hydroxy-2-methyl-2-(E)-butenyl 4-diphosphate + H2O + NAD+  (cytosol)
   Genes: k141_27_360

12. 1-hydroxy-2-methyl-2-(E)-butenyl 4-diphosphate reductase (dmpp), EC 1.17.1.2
   1-hydroxy-2-methyl-2-(E)-butenyl 4-diphosphate + H+ + NADH => Dimethylallyl diphosphate + H2O + NAD+  (cytosol)
   Genes: k141_27_245 or k141_37_263

13. Dimethylallyltranstransferase, EC 2.5.1.1
   Dimethylallyl diphosphate + Isopentenyl diphosphate => Geranyl diphosphate + Diphosphate  (cytosol)
   Genes: k141_27_179

14. Geranyltranstransferase, EC 2.5.1.10
   Geranyl diphosphate + Isopentenyl diphosphate => Farnesyl diphosphate + Diphosphate  (cytosol)
   Genes: k141_27_179 or k141_27_357

15. Octaprenyl pyrophosphate synthase, EC 2.5.1.90
   Farnesyl diphosphate + 5 Isopentenyl diphosphate => All-trans-Octaprenyl diphosphate + 5 Diphosphate  (cytosol)
   Genes: k141_27_179

16. 1,4-dihydroxy-2-naphthoate octaprenyltransferase, EC 2.5.1.74
   1,4-Dihydroxy-2-naphthoate + H+ + All-trans-Octaprenyl diphosphate => 2-Demethylmenaquinol 8 + CO2 + Diphosphate  (cytosol)

17. Hydroxybenzoate octaprenyltransferase, EC 2.5.1.39
   4-Hydroxybenzoate + All-trans-Octaprenyl diphosphate => 3-Octaprenyl-4-hydroxybenzoate + Diphosphate  (cytosol)

18. Octaprenyl-hydroxybenzoate decarboxylase, EC 4.1.1.98
   3-Octaprenyl-4-hydroxybenzoate + H+ => 2-Octaprenylphenol + CO2  (cytosol)

19. 2-Octaprenylphenol hydroxylase
   2-Octaprenylphenol + 0.5 O2 => 2-Octaprenyl-6-hydroxyphenol  (cytosol)
   Genes: k141_31_138

20. Undecaprenyl diphosphate synthase, EC 2.5.1.31
   Farnesyl diphosphate + 8 Isopentenyl diphosphate + H+ => 8 Diphosphate + Undecaprenyl diphosphate  (cytosol)
   Genes: k141_27_357 or (k141_27_179 and k141_27_357)

21. 1-hydroxy-2-methyl-2-(E)-butenyl 4-diphosphate reductase (ipdp), EC 1.17.1.2
   1-hydroxy-2-methyl-2-(E)-butenyl 4-diphosphate + H+ + NADH => H2O + Isopentenyl diphosphate + NAD+  (cytosol)
   Genes: k141_27_245 or k141_37_263

22. Thiazole phosphate synthesis
   ATP + L-Cysteine + 1-deoxy-D-xylulose 5-phosphate + L-Tyrosine => 4-Hydroxy-benzyl alcohol + 4-Methyl-5-(2-phosphoethyl)-thiazole + L-Alanine + AMP + CO2 + H2O + H+ + Diphosphate  (cytosol)
   Genes: k141_31_105 or k141_31_106 or k141_37_169 or (k141_31_105 and k141_37_169) or (k141_31_106 and k141_37_169)

23. Thiamine-phosphate diphosphorylase, EC 2.5.1.3
   2-Methyl-4-amino-5-hydroxymethylpyrimidine diphosphate + 4-Methyl-5-(2-phosphoethyl)-thiazole + H+ => Diphosphate + Thiamin monophosphate  (cytosol)
   Genes: k141_27_336

24. Thiamine-phosphate kinase, EC 2.7.4.16
   ATP + Thiamin monophosphate => ADP + Thiamine diphosphate  (cytosol)

25. Thiamin pyrophosphatase, EC 3.6.1.-, 3.6.1.15
   H2O + Thiamine diphosphate => H+ + Phosphate + Thiamin monophosphate  (cytosol)
   Genes: k141_19_69

26. Alanine transaminase
   L-Alanine + Pyridoxal 5'-phosphate => Pyridoxamine 5'-phosphate + Pyruvate  (cytosol)
   Genes: k141_27_6

27. Hypothetical enyme, EC 3.1.3.74
   H2O + Pyridoxamine 5'-phosphate => Phosphate + Pyridoxamine  (cytosol)

28. Pyridoxamine kinase, EC 2.7.1.35
   ATP + Pyridoxamine => ADP + H+ + Pyridoxamine 5'-phosphate  (cytosol)
   Genes: k141_37_354

29. Glutamyl-tRNA synthetase, EC 6.1.1.17, 6.1.1.24
   ATP + L-Glutamate + TRNA (Glu) => AMP + L-Glutamyl-tRNA(Glu) + Diphosphate  (cytosol)
   Genes: k141_19_124

30. Glutamyl-tRNA reductase, EC 1.2.1.70
   L-Glutamyl-tRNA(Glu) + H+ + NADPH => L-Glutamate 1-semialdehyde + NADP+ + TRNA (Glu)  (cytosol)

31. GSEALD
   L-Glutamate 1-semialdehyde + H2O + NADP+ => L-Glutamate + 2 H+ + NADPH  (cytosol)

32. Pyridoxal 5-phosphate synthase, EC 4.3.3.6
   Glyceraldehyde 3-phosphate + L-Glutamine + D-Ribulose 5-phosphate <=> L-Glutamate + 3 H2O + H+ + Phosphate + Pyridoxal 5'-phosphate  (cytosol)
   Genes: k141_11_19 or (k141_11_18 and k141_11_19)

33. D-alanine transaminase
   D-Alanine + Pyridoxal 5'-phosphate => Pyridoxamine 5'-phosphate + Pyruvate  (cytosol)
   Genes: k141_27_6

34. S-adenosylmethione:2-demethylmenaquinone methyltransferase
   2-Demethylmenaquinone 8 + S-Adenosyl-L-methionine => S-Adenosyl-L-homocysteine + H+ + Menaquinone 8  (cytosol)

35. 5-amino-6-(5-phosphoribosylamino)uracil reductase, EC 1.1.1.193
   5-Amino-6-(5'-phosphoribosylamino)uracil + H+ + NADPH => 5-Amino-6-(5'-phosphoribitylamino)uracil + NADP+  (cytosol)
   Genes: k141_37_544

36. Pyrimidine phosphatase, EC 3.1.3.-, 3.1.3.104
   5-Amino-6-(5'-phosphoribitylamino)uracil + H2O => 4-(1-D-Ribitylamino)-5-aminouracil + Phosphate  (cytosol)
   Genes: k141_27_91

37. Aspartate 1-decarboxylase, EC 4.1.1.11, 4.1.1.15
   L-Aspartate + H+ => Beta-Alanine + CO2  (cytosol)
   Genes: k141_15_27

38. Pantothenate synthase, EC 6.3.2.1
   Beta-Alanine + ATP + (R)-Pantoate => AMP + H+ + (R)-Pantothenate + Diphosphate  (cytosol)
   Genes: k141_37_65

39. Pantothenate kinase, EC 2.7.1.33
   ATP + (R)-Pantothenate => D-4'-Phosphopantothenate + ADP + H+  (cytosol)
   Genes: k141_37_479

40. Phosphopantothenate-cysteine ligase, EC 6.3.2.5
   D-4'-Phosphopantothenate + CTP + L-Cysteine => N-((R)-4-Phosphopantothenoyl)-L-cysteine + CMP + H+ + Diphosphate  (cytosol)
   Genes: k141_37_478

41. Phosphopantothenoylcysteine decarboxylase, EC 4.1.1.36
   N-((R)-4-Phosphopantothenoyl)-L-cysteine + H+ => CO2 + Pantetheine 4'-phosphate  (cytosol)
   Genes: k141_37_478

42. Pantetheine-phosphate adenylyltransferase, EC 2.7.7.3
   ATP + H+ + Pantetheine 4'-phosphate => Dephospho-CoA + Diphosphate  (cytosol)
   Genes: k141_19_73 or k141_37_262

43. Dephospho-CoA kinase, EC 2.7.1.24
   ATP + Dephospho-CoA => ADP + CoA + H+  (cytosol)
   Genes: k141_37_262

44. L-aspartate oxidase, EC 1.5.99
   L-Aspartate + Fumarate => H+ + Iminoaspartate + Succinate  (cytosol)

45. Quinolinate synthase, EC 2.5.1.72
   Dihydroxyacetone phosphate + Iminoaspartate => 2 H2O + Phosphate + Quinolinate  (cytosol)

46. Nicotinate-nucleotide diphosphorylase (carboxylating), EC 2.4.2.19
   2 H+ + 5-Phospho-alpha-D-ribose 1-diphosphate + Quinolinate => CO2 + Nicotinate D-ribonucleotide + Diphosphate  (cytosol)

47. 3,4-Dihydroxy-2-butanone-4-phosphate synthase, EC 4.1.99.12
   D-Ribulose 5-phosphate => 3,4-dihydroxy-2-butanone 4-phosphate + Formate  (cytosol)

48. Erythrose 4-phosphate dehydrogenase, EC 1.2.1.72
   D-Erythrose 4-phosphate + H2O + NAD+ <=> 4-Phospho-D-erythronate + 2 H+ + NADH  (cytosol)
   Genes: k141_27_243

49. Erythronate 4-phosphate (4per) dehydrogenase, EC 1.1.1.290
   4-Phospho-D-erythronate + NAD+ <=> H+ + NADH + 2-Oxo-3-hydroxy-4-phosphobutanoate  (cytosol)
   Genes: k141_27_275 or k141_37_645

50. R01195
   Reduced ferredoxin + H+ + NADP+ => Oxidized ferredoxin + NADPH  (cytosol)
   Genes: k141_31_66

51. GDP diphosphokinase, EC 2.7.6.5
   ATP + GDP => AMP + H+ + Guanosine 3',5'-bis(diphosphate)  (cytosol)
   Genes: k141_27_168 or k141_27_197

52. Guanosine-3',5'-bis(diphosphate) 3'-diphosphatase, EC 3.1.7.2
   H2O + Guanosine 3',5'-bis(diphosphate) => GDP + Diphosphate  (cytosol)
   Genes: k141_27_168 or k141_27_197

53. Glutathione oxidoreductase, EC 1.8.1.7
   Oxidized glutathione + H+ + NADPH <=> 2 Reduced glutathione + NADP+  (cytosol)

54. Glutathione hydralase (periplasmic), EC 3.4.19.13
   Reduced glutathione + H2O => Cys Gly + L-Glutamate  (periplasm)

55. GTP cyclohydrolase I, EC 3.5.4.16
   GTP + H2O => 2-Amino-4-hydroxy-6-(erythro-1,2,3-trihydroxypropyl)dihydropteridine triphosphate + Formate + H+  (cytosol)
   Genes: k141_37_552

56. Dihydroneopterin triphosphate pyrophosphatase, EC 3.6.1.67
   2-Amino-4-hydroxy-6-(erythro-1,2,3-trihydroxypropyl)dihydropteridine triphosphate + H2O => Dihydroneopterin monophosphate + H+ + Diphosphate  (cytosol)
   Genes: k141_15_17 or k141_30_41 or k141_33_8 or k141_37_470

57. Dihydroneopterin monophosphate dephosphorylase, EC 3.6.1.-
   Dihydroneopterin monophosphate + H2O => Dihydroneopterin + Phosphate  (cytosol)
   Genes: k141_15_17 or k141_21_26 or k141_30_41 or k141_37_470

58. Dihydroneopterin aldolase reversible, EC 4.1.2.25
   Dihydroneopterin <=> 6-hydroxymethyl dihydropterin + Glycolaldehyde  (cytosol)
   Genes: k141_37_550

59. 6-hydroxymethyl-dihydropterin pyrophosphokinase, EC 2.7.6.3
   6-hydroxymethyl dihydropterin + ATP => 6-hydroxymethyl-dihydropterin pyrophosphate + AMP + H+  (cytosol)
   Genes: k141_37_550

60. GTP diphosphokinase, EC 2.7.6.5
   ATP + GTP => AMP + Guanosine 3'-diphosphate 5'-triphosphate + H+  (cytosol)
   Genes: k141_27_168 or k141_27_197

61. Guanosine 3'-diphosphate 5'-triphosphate 3'-diphosphatase, EC 3.1.7.2
   Guanosine 3'-diphosphate 5'-triphosphate + H2O => GTP + Diphosphate  (cytosol)
   Genes: k141_27_168

62. Guanosine-5'-triphosphate,3'-diphosphate diphosphatase, EC 3.6.1.11, 3.6.1.40
   Guanosine 3'-diphosphate 5'-triphosphate + H2O => H+ + Phosphate + Guanosine 3',5'-bis(diphosphate)  (cytosol)
   Genes: k141_37_290

63. Hydroxyethylthiazole kinase, EC 2.7.1.50
   4-Methyl-5-(2-hydroxyethyl)-thiazole + ATP => 4-Methyl-5-(2-phosphoethyl)-thiazole + ADP + H+  (cytosol)
   Genes: k141_27_334

64. Hydroxymethylpyrimidine kinase (ATP), EC 2.7.1.49
   4-Amino-5-hydroxymethyl-2-methylpyrimidine + ATP => 4-Amino-2-methyl-5-phosphomethylpyrimidine + ADP + H+  (cytosol)
   Genes: k141_27_336

65. Phosphomethylpyrimidine kinase, EC 2.7.4.7
   4-Amino-2-methyl-5-phosphomethylpyrimidine + ATP => 2-Methyl-4-amino-5-hydroxymethylpyrimidine diphosphate + ADP  (cytosol)
   Genes: k141_27_336 or k141_37_354

66. Lipoyl-adenylate protein ligase
   Lipoyl-AMP => AMP + Lipoate (protein bound)  (cytosol)
   Genes: k141_9_36

67. L threonine kinase, EC 2.7.1.177
   ATP + L-Threonine => ADP + H+ + L-Threonine O-3-phosphate  (cytosol)
   Genes: k141_31_47

68. NAD diphosphatase, EC 3.6.1.22, 3.6.1.9
   H2O + NAD+ => AMP + 2 H+ + NMN  (cytosol)
   Genes: k141_27_48 or k141_9_27

69. Nicotinamide-nucleotide adenylyltransferase, EC 2.7.7.1, 2.7.7.18
   ATP + H+ + NMN => NAD+ + Diphosphate  (cytosol)
   Genes: k141_27_3

70. NAD kinase, EC 2.7.1.23
   ATP + NAD+ => ADP + H+ + NADP+  (cytosol)
   Genes: k141_27_12

71. NAD nucleosidase, EC 3.2.2.5, 3.2.2.6, 3.5.1.-
   H2O + NAD+ => ADPribose + H+ + Nicotinamide  (cytosol)

72. Nicotinamidase, EC 3.5.1.19
   H2O + Nicotinamide => Nicotinate + Ammonium  (cytosol)
   Genes: k141_37_25

73. Nicotinic acid mononucleotide pyrophosphorylase, EC 6.3.4.21
   ATP + H2O + Nicotinate + 5-Phospho-alpha-D-ribose 1-diphosphate => ADP + Nicotinate D-ribonucleotide + Phosphate + Diphosphate  (cytosol)
   Genes: k141_19_71

74. NAD synthase (nh3), EC 6.3.1.5, 6.3.5.1
   ATP + Deamino-NAD+ + Ammonium => AMP + H+ + NAD+ + Diphosphate  (cytosol)
   Genes: k141_27_89

75. Naphthoate synthase, EC 4.1.3.36
   O-Succinylbenzoyl-CoA => CoA + 1,4-Dihydroxy-2-naphthoate  (cytosol)

76. PDBL_3
   Dihydroxyacetone phosphate + L-Glutamine + D-Ribulose 5-phosphate => L-Glutamate + 3 H2O + H+ + Phosphate + Pyridoxal 5'-phosphate  (cytosol)
   Genes: k141_11_18 and k141_11_19

77. PDBL_4
   Dihydroxyacetone phosphate + L-Glutamine + Alpha-D-Ribose 5-phosphate => L-Glutamate + 3 H2O + H+ + Phosphate + Pyridoxal 5'-phosphate  (cytosol)
   Genes: k141_11_18 and k141_11_19

78. Porphobilinogen synthase, EC 4.2.1.24
   2 5-Amino-4-oxopentanoate => 2 H2O + H+ + Porphobilinogen  (cytosol)

79. Hydroxymethylbilane synthase, EC 2.5.1.61, 4.3.1.8
   H2O + 4 Porphobilinogen => Hydroxymethylbilane + 4 Ammonium  (cytosol)

80. Uroporphyrinogen-III synthase, EC 4.2.1.75
   Hydroxymethylbilane => H2O + Uroporphyrinogen III  (cytosol)

81. Uroporphyrinogen decarboxylase (uroporphyrinogen III), EC 4.1.1.37
   4 H+ + Uroporphyrinogen III => 4 CO2 + Coproporphyrinogen III  (cytosol)

82. Coproporphyrinogen oxidase (O2 required), EC 1.3.3.3
   Coproporphyrinogen III + 2 H+ + O2 => 2 CO2 + 2 H2O + Protoporphyrinogen IX  (cytosol)
   Genes: k141_37_132

83. Protoporphyrinogen oxidase (aerobic), EC 1.3.3.4
   1.5 O2 + Protoporphyrinogen IX => 3 H2O + Protoporphyrin  (cytosol)

84. Ferrochelatase, EC 4.99.1.1
   Fe2+ + Protoporphyrin => 2 H+ + Protoheme  (cytosol)

85. Protoporphyrinogen oxidase (anaerobic), EC 1.3.3.4
   3 Fumarate + Protoporphyrinogen IX => Protoporphyrin + 3 Succinate  (cytosol)

86. Oxygen Independent coproporphyrinogen-III oxidase, EC 1.3.98.3, 1.3.99.22
   2 S-Adenosyl-L-methionine + Coproporphyrinogen III => 2 CO2 + 2 5'-Deoxyadenosine + 2 L-Methionine + Protoporphyrinogen IX  (cytosol)
   Genes: k141_37_132

87. 5'-deoxyadenosine nuclosidase
   5'-Deoxyadenosine + H2O => 5'-deoxyribose + Adenine  (cytosol)

88. Riboflavin synthase, EC 2.5.1.9
   2 6,7-Dimethyl-8-(1-D-ribityl)lumazine => 4-(1-D-Ribitylamino)-5-aminouracil + Riboflavin C17H20N4O6  (cytosol)

89. Riboflavin kinase, EC 2.7.1.26
   ATP + Riboflavin C17H20N4O6 => ADP + FMN C17H19N4O9P + H+  (cytosol)
   Genes: k141_37_595

90. FMN adenylyltransferase, EC 2.7.7.2
   ATP + FMN C17H19N4O9P + H+ => FAD + Diphosphate  (cytosol)
   Genes: k141_37_595

91. FMN reductase, EC 1.5.1.-, 1.5.1.36, 1.5.1.39, 1.5.1.41, 1.5.1.42
   FMN C17H19N4O9P + H+ + NADH => Reduced FMN + NAD+  (cytosol)
   Genes: k141_9_39

92. Tyrosine lyase, EC 4.1.99.19
   S-Adenosyl-L-methionine + NADPH + L-Tyrosine => P-Cresol + 5'-Deoxyadenosine + Dehydroglycine + H+ + L-Methionine + NADP+  (cytosol)
   Genes: k141_31_105

93. 3-methyl-2-oxobutanoate hydroxymethyltransferase, EC 2.1.2.11
   3-Methyl-2-oxobutanoate + H2O + 5,10-Methylenetetrahydrofolate => 2-Dehydropantoate + 5,6,7,8-Tetrahydrofolate  (cytosol)

94. 2-dehydropantoate 2-reductase, EC 1.1.1.169
   2-Dehydropantoate + H+ + NADPH => NADP+ + (R)-Pantoate  (cytosol)
   Genes: k141_31_93 or k141_31_94

95. 4-Hydroxy-L-threonine kinase, EC 2.7.1
   4-Hydroxy-L-threonine + ATP => ADP + H+ + O-Phospho-4-hydroxy-L-threonine  (cytosol)

96. 4-Hydroxy-L-threonine synthase, EC 4.2.3.1
   H2O + O-Phospho-4-hydroxy-L-threonine => 4-Hydroxy-L-threonine + Phosphate  (cytosol)
   Genes: k141_27_7

97. Pyridoxine 5-phosphate phosphatase, EC 3.1.3.74
   H2O + Pyridoxine 5'-phosphate => Phosphate + Pyridoxine  (cytosol)

98. Pyridoxine kinase, EC 2.7.1.35
   ATP + Pyridoxine => ADP + H+ + Pyridoxine 5'-phosphate  (cytosol)
   Genes: k141_37_354

Subsystem: Cofactor and Prosthetic Group Biosynthesis